Glycerophospholipid metabolism in Niabella soli DSM 19437
Subsystem of KBase model GCF_000243115.2, a genome-scale metabolic model of Niabella soli DSM 19437. It holds 49 reactions and 15 genes.
The model file names no subsystems; reactions are grouped by the subsystem or pathway that their identifiers have in BiGG, VMH, KEGG or MetaCyc, so a group may be only a fragment of its pathway.

1. diacylglycerol kinase (n-C14:1) (rxn08296_c0), EC 2.7.1.107
   ATP + 1,2-Diacyl-sn-glycerol ditetradec-7-enoyl ⇌ ADP + 1,2-ditetradec-7-enoyl-sn-glycerol 3-phosphate  (cytosol)
   Genes: NIASO_RS09500

2. CDP-diacylglycerol synthetase (n-C14:1) (rxn08308_c0), EC 2.7.7.41
   CTP + 1,2-ditetradec-7-enoyl-sn-glycerol 3-phosphate ⇌ PPi + H+ + CDP-1,2-ditetradec-7-enoylglycerol  (cytosol)
   Genes: NIASO_RS12000

3. Phosphatidylserine syntase (n-C14:1) (rxn09207_c0), EC 2.7.8.8
   L-Serine + CDP-1,2-ditetradec-7-enoylglycerol → CMP + 2 H+ + phosphatidylserine ditetradec-7-enoyl  (cytosol)
   Genes: NIASO_RS02785

4. Phosphatidylserine decarboxylase (n-C14:1) (rxn09199_c0), EC 4.1.1.65
   2 H+ + phosphatidylserine ditetradec-7-enoyl ⇌ CO2 + phosphatidylethanolamine ditetradec-7-enoyl  (cytosol)
   Genes: NIASO_RS11565

5. Glycerophosphodiester phosphodiesterase (Glycerophosphoglycerol) (rxn08669_c0), EC 3.1.4.46
   H2O + Glycerophosphoglycerol → H+ + Glycerol-3-phosphate + Glycerol  (cytosol)
   Genes: NIASO_RS01800 and NIASO_RS14210 and NIASO_RS11885 and NIASO_RS13440 and NIASO_RS14630

6. sn-Glycerol-3-phosphate:NADP+ 2-oxidoreductase (rxn00612_c0), EC 1.1.1.94
   NADP + Glycerol-3-phosphate ⇌ NADPH + H+ + Glycerone-phosphate  (cytosol)
   Genes: NIASO_RS17910
   KEGG R00844

7. sn-Glycerol-3-phosphate:NAD+ 2-oxidoreductase (rxn00611_c0), EC 1.1.1.8, 1.1.1.94
   NAD + Glycerol-3-phosphate ⇌ NADH + H+ + Glycerone-phosphate  (cytosol)
   Genes: NIASO_RS17910
   KEGG R00842

8. glycerol-3-phosphate acyltransferase (C18:0) (rxn08551_c0), EC 2.3.1.15
   H+ + Glycerol-3-phosphate + Octadecanoyl-ACP → ACP + 1-octadecanoyl-sn-glycerol 3-phosphate  (cytosol)
   Genes: NIASO_RS07220 and NIASO_RS08915

9. 1-octadecanoyl-sn-glycerol 3-phosphate O-acyltransferase (n-C18:0) (rxn08088_c0), EC 2.3.1.51
   2 H+ + Octadecanoyl-ACP + 1-octadecanoyl-sn-glycerol 3-phosphate → ACP + 1,2-dioctadecanoyl-sn-glycerol 3-phosphate  (cytosol)
   Genes: NIASO_RS17685 and NIASO_RS16655 and NIASO_RS00855

10. CDP-diacylglycerol synthetase (n-C18:0) (rxn08311_c0), EC 2.7.7.41
   CTP + 1,2-dioctadecanoyl-sn-glycerol 3-phosphate ⇌ PPi + H+ + CDP-1,2-dioctadecanoylglycerol  (cytosol)
   Genes: NIASO_RS12000

11. Phosphatidylserine syntase (n-C18:0) (rxn09210_c0), EC 2.7.8.8
   L-Serine + CDP-1,2-dioctadecanoylglycerol → CMP + 2 H+ + phosphatidylserine dioctadecanoyl  (cytosol)
   Genes: NIASO_RS02785

12. Phosphatidylserine decarboxylase (n-C18:0) (rxn09202_c0), EC 4.1.1.65
   2 H+ + phosphatidylserine dioctadecanoyl ⇌ CO2 + phosphatidylethanolamine dioctadecanoyl  (cytosol)
   Genes: NIASO_RS11565

13. Phosphatidylglycerol synthase (n-C18:0) (rxn09113_c0), EC 2.7.8.5
   Glycerol-3-phosphate + CDP-1,2-dioctadecanoylglycerol → CMP + Phosphatidylglycerophosphate dioctadecanoyl  (cytosol)

14. phosphatidylglycerol phosphate phosphatase (n-C18:0) (rxn09106_c0), EC 3.1.3.27
   H2O + Phosphatidylglycerophosphate dioctadecanoyl → Phosphate + H+ + Phosphatidylglycerol dioctadecanoyl  (cytosol)

15. diacylglycerol kinase (n-C18:0) (rxn08299_c0), EC 2.7.1.107
   ATP + 1,2-Diacyl-sn-glycerol dioctadecanoyl ⇌ ADP + 1,2-dioctadecanoyl-sn-glycerol 3-phosphate  (cytosol)
   Genes: NIASO_RS09500

16. glycerol-3-phosphate acyltransferase (C12:0) (rxn08546_c0), EC 2.3.1.15
   Glycerol-3-phosphate + Dodecanoyl-ACP → ACP + 1-dodecanoyl-sn-glycerol 3-phosphate  (cytosol)
   Genes: NIASO_RS07220 and NIASO_RS08915

17. 1-tetradecanoyl-sn-glycerol 3-phosphate O-acyltransferase (n-C12:0) (rxn08083_c0), EC 2.3.1.51
   H+ + Dodecanoyl-ACP + 1-dodecanoyl-sn-glycerol 3-phosphate → ACP + 1,2-didodecanoyl-sn-glycerol 3-phosphate  (cytosol)
   Genes: NIASO_RS17685 and NIASO_RS16655 and NIASO_RS00855

18. CDP-diacylglycerol synthetase (n-C12:0) (rxn08306_c0), EC 2.7.7.41
   CTP + 1,2-didodecanoyl-sn-glycerol 3-phosphate ⇌ PPi + H+ + CDP-1,2-didodecanoylglycerol  (cytosol)
   Genes: NIASO_RS12000

19. Phosphatidylserine syntase (n-C12:0) (rxn09205_c0), EC 2.7.8.8
   L-Serine + CDP-1,2-didodecanoylglycerol → CMP + 2 H+ + phosphatidylserine didodecanoyl  (cytosol)
   Genes: NIASO_RS02785

20. Phosphatidylserine decarboxylase (n-C12:0) (rxn09197_c0), EC 4.1.1.65
   2 H+ + phosphatidylserine didodecanoyl ⇌ CO2 + phosphatidylethanolamine didodecanoyl  (cytosol)
   Genes: NIASO_RS11565

21. diacylglycerol kinase (n-C12:0) (rxn08294_c0), EC 2.7.1.107
   ATP + 1,2-Diacyl-sn-glycerol didodecanoyl ⇌ ADP + 1,2-didodecanoyl-sn-glycerol 3-phosphate  (cytosol)
   Genes: NIASO_RS09500

22. glycerol-3-phosphate acyltransferase (C14:0) (rxn08547_c0), EC 2.3.1.15
   Glycerol-3-phosphate + Myristoyl-ACP → ACP + 1-tetradecanoyl-sn-glycerol 3-phosphate  (cytosol)
   Genes: NIASO_RS08915 and NIASO_RS07220

23. 1-tetradecanoyl-sn-glycerol 3-phosphate O-acyltransferase (n-C14:0) (rxn08084_c0), EC 2.3.1.51
   H+ + Myristoyl-ACP + 1-tetradecanoyl-sn-glycerol 3-phosphate → ACP + 1,2-ditetradecanoyl-sn-glycerol 3-phosphate  (cytosol)
   Genes: NIASO_RS17685 and NIASO_RS16655 and NIASO_RS00855

24. CDP-diacylglycerol synthetase (n-C14:0) (rxn08307_c0), EC 2.7.7.41
   CTP + 1,2-ditetradecanoyl-sn-glycerol 3-phosphate ⇌ PPi + H+ + CDP-1,2-ditetradecanoylglycerol  (cytosol)
   Genes: NIASO_RS12000

25. Phosphatidylserine syntase (n-C14:0) (rxn09206_c0), EC 2.7.8.8
   L-Serine + CDP-1,2-ditetradecanoylglycerol → CMP + 2 H+ + phosphatidylserine ditetradecanoyl  (cytosol)
   Genes: NIASO_RS02785

26. Phosphatidylserine decarboxylase (n-C14:0) (rxn09198_c0), EC 4.1.1.65
   2 H+ + phosphatidylserine ditetradecanoyl ⇌ CO2 + phosphatidylethanolamine ditetradecanoyl  (cytosol)
   Genes: NIASO_RS11565

27. diacylglycerol kinase (n-C14:0) (rxn08295_c0), EC 2.7.1.107
   ATP + 1,2-Diacyl-sn-glycerol ditetradecanoyl ⇌ ADP + 1,2-ditetradecanoyl-sn-glycerol 3-phosphate  (cytosol)
   Genes: NIASO_RS09500

28. glycerol-3-phosphate acyltransferase (C18:1) (rxn08552_c0), EC 2.3.1.15
   2 H+ + Glycerol-3-phosphate + Octadecenoyl-ACP → ACP + 1-octadec-11-enoyl-sn-glycerol 3-phosphate  (cytosol)
   Genes: NIASO_RS07220 and NIASO_RS08915

29. 1-octadec-7-enoyl-sn-glycerol 3-phosphate O-acyltransferase (n-C18:1) (rxn08089_c0), EC 2.3.1.51
   H+ + Octadecenoyl-ACP + 1-octadec-11-enoyl-sn-glycerol 3-phosphate → ACP + 1,2-dioctadec-11-enoyl-sn-glycerol 3-phosphate  (cytosol)
   Genes: NIASO_RS17685 and NIASO_RS16655 and NIASO_RS00855

30. diacylglycerol kinase (n-C18:1) (rxn08300_c0), EC 2.7.1.107
   ATP + 1,2-Diacyl-sn-glycerol dioctadec-11-enoyl ⇌ ADP + 1,2-dioctadec-11-enoyl-sn-glycerol 3-phosphate  (cytosol)
   Genes: NIASO_RS09500

31. CDP-diacylglycerol synthetase (n-C18:1) (rxn08312_c0), EC 2.7.7.41
   CTP + 1,2-dioctadec-11-enoyl-sn-glycerol 3-phosphate ⇌ PPi + H+ + CDP-1,2-dioctadec-11-enoylglycerol  (cytosol)
   Genes: NIASO_RS12000

32. Phosphatidylserine syntase (n-C18:1) (rxn09211_c0), EC 2.7.8.8
   L-Serine + CDP-1,2-dioctadec-11-enoylglycerol → CMP + 2 H+ + phosphatidylserine dioctadec-11-enoyl  (cytosol)
   Genes: NIASO_RS02785

33. Phosphatidylserine decarboxylase (n-C18:1) (rxn09203_c0), EC 4.1.1.65
   2 H+ + phosphatidylserine dioctadec-11-enoyl ⇌ CO2 + phosphatidylethanolamine dioctadec-11-enoyl  (cytosol)
   Genes: NIASO_RS11565

34. glycerol-3-phosphate acyltransferase (C14:1) (rxn08548_c0), EC 2.3.1.15
   2 H+ + Glycerol-3-phosphate + Tetradecenoyl-ACP → ACP + 1-tetradec-7-enoyl-sn-glycerol 3-phosphate  (cytosol)
   Genes: NIASO_RS08915 and NIASO_RS07220

35. 1-tetradec-7-enoyl-sn-glycerol 3-phosphate O-acyltransferase (n-C14:1) (rxn08085_c0), EC 2.3.1.51
   H+ + Tetradecenoyl-ACP + 1-tetradec-7-enoyl-sn-glycerol 3-phosphate → ACP + 1,2-ditetradec-7-enoyl-sn-glycerol 3-phosphate  (cytosol)
   Genes: NIASO_RS17685 and NIASO_RS16655 and NIASO_RS00855

36. glycerol-3-phosphate acyltransferase (C16:1) (rxn08550_c0), EC 2.3.1.15
   2 H+ + Glycerol-3-phosphate + Hexadecenoyl-ACP → ACP + 1-hexadec-9-enoyl-sn-glycerol 3-phosphate  (cytosol)
   Genes: NIASO_RS08915 and NIASO_RS07220

37. 1-hexadec-7-enoyl-sn-glycerol 3-phosphate O-acyltransferase (n-C16:1) (rxn08087_c0), EC 2.3.1.51
   H+ + Hexadecenoyl-ACP + 1-hexadec-9-enoyl-sn-glycerol 3-phosphate → ACP + 1,2-dihexadec-9-enoyl-sn-glycerol 3-phosphate  (cytosol)
   Genes: NIASO_RS17685 and NIASO_RS16655 and NIASO_RS00855

38. CDP-diacylglycerol synthetase (n-C16:1) (rxn08310_c0), EC 2.7.7.41
   CTP + 1,2-dihexadec-9-enoyl-sn-glycerol 3-phosphate ⇌ PPi + H+ + CDP-1,2-dihexadec-9-enoylglycerol  (cytosol)
   Genes: NIASO_RS12000

39. Phosphatidylserine syntase (n-C16:1) (rxn09209_c0), EC 2.7.8.8
   L-Serine + CDP-1,2-dihexadec-9-enoylglycerol → CMP + 2 H+ + phosphatidylserine dihexadec-9-enoyl  (cytosol)
   Genes: NIASO_RS02785

40. Phosphatidylserine decarboxylase (n-C16:1) (rxn09201_c0), EC 4.1.1.65
   2 H+ + phosphatidylserine dihexadec-9-enoyl ⇌ CO2 + phosphatidylethanolamine dihexadec-9enoyl  (cytosol)
   Genes: NIASO_RS11565

41. diacylglycerol kinase (n-C16:1) (rxn08298_c0), EC 2.7.1.107
   ATP + 1,2-Diacyl-sn-glycerol dihexadec-9-enoyl ⇌ ADP + 1,2-dihexadec-9-enoyl-sn-glycerol 3-phosphate  (cytosol)
   Genes: NIASO_RS09500

42. glycerol-3-phosphate acyltransferase (C16:0) (rxn08549_c0), EC 2.3.1.15
   2 H+ + Glycerol-3-phosphate + Palmitoyl-ACP → ACP + 1-hexadecanoyl-sn-glycerol 3-phosphate  (cytosol)
   Genes: NIASO_RS08915 and NIASO_RS07220

43. 1-hexadecanoyl-sn-glycerol 3-phosphate O-acyltransferase (n-C16:0) (rxn08086_c0), EC 2.3.1.51
   H+ + Palmitoyl-ACP + 1-hexadecanoyl-sn-glycerol 3-phosphate → ACP + 1,2-dihexadecanoyl-sn-glycerol 3-phosphate  (cytosol)
   Genes: NIASO_RS17685 and NIASO_RS16655 and NIASO_RS00855

44. diacylglycerol kinase (n-C16:0) (rxn08297_c0), EC 2.7.1.107
   ATP + 1,2-Diacyl-sn-glycerol dihexadecanoyl ⇌ ADP + 1,2-dihexadecanoyl-sn-glycerol 3-phosphate  (cytosol)
   Genes: NIASO_RS09500

45. CDP-diacylglycerol synthetase (n-C16:0) (rxn08309_c0), EC 2.7.7.41
   CTP + 1,2-dihexadecanoyl-sn-glycerol 3-phosphate ⇌ PPi + H+ + CDP-1,2-dihexadecanoylglycerol  (cytosol)
   Genes: NIASO_RS12000

46. Phosphatidylserine syntase (n-C16:0) (rxn09208_c0), EC 2.7.8.8
   L-Serine + CDP-1,2-dihexadecanoylglycerol → CMP + 2 H+ + phosphatidylserine dihexadecanoyl  (cytosol)
   Genes: NIASO_RS02785

47. Phosphatidylserine decarboxylase (n-C16:0) (rxn09200_c0), EC 4.1.1.65
   2 H+ + phosphatidylserine dihexadecanoyl ⇌ CO2 + phosphatidylethanolamine dihexadecanoyl  (cytosol)
   Genes: NIASO_RS11565

48. sn-Glycero-3-phosphocholine glycerophosphohydrolase (rxn00758_c0), EC 3.1.4.2, 3.1.4.46
   H2O + Glycerophosphocholine → H+ + Glycerol-3-phosphate + Choline  (cytosol)
   Genes: NIASO_RS01800 and NIASO_RS14210 and NIASO_RS11885 and NIASO_RS13440 and NIASO_RS14630
   KEGG R01030

49. sn-Glycero-3-phosphoethanolamine glycerophosphohydrolase (rxn01073_c0), EC 3.1.4.2, 3.1.4.46
   H2O + Glycerophosphoethanolamine → H+ + Glycerol-3-phosphate + Aminoethanol  (cytosol)
   Genes: NIASO_RS01800 and NIASO_RS14210 and NIASO_RS11885 and NIASO_RS13440 and NIASO_RS14630
   KEGG R01470